Folate biosynthesis in Klebsiella aerogenes
Subsystem of 548.605 (emmamglass/ProbioticsAndWomensHealth), a genome-scale metabolic model of Klebsiella aerogenes. It holds 17 reactions and 22 genes.
The model file names no subsystems; reactions are grouped by the subsystem or pathway that their identifiers have in BiGG, VMH, KEGG or MetaCyc, so a group may be only a fragment of its pathway.
Identifiers like ruk:A4V00_00365 are KEGG genes, often of other species, which seem to stand in for this genome's matching genes.

1. Gtp 8,9-Hydrolase, EC 3.5.4.16
   H2O + GTP → Formamidopyrimidine nucleoside triphosphate + H+  (cytosol)
   Genes: ruk:A4V00_00365 or eae:EAE_23955

2. Formamidopyrimidine Nucleoside Triphosphate Amidohydrolase, EC 3.5.4.16
   H2O + Formamidopyrimidine nucleoside triphosphate ⇌ 2,5-Diaminopyrimidine nucleoside triphosphate + Formate + H+  (cytosol)
   Genes: ruk:A4V00_00365 or eae:EAE_23955

3. 2,5-Diaminopyrimidine Nucleoside Triphosphate Mutase, EC 3.5.4.16
   2,5-Diaminopyrimidine nucleoside triphosphate ⇌ 2,5-Diamino-6-(5'-triphosphoryl-3',4'-trihydroxy-2'-oxopentyl)- amino-4-oxopyrimidine  (cytosol)
   Genes: ruk:A4V00_00365 or eae:EAE_23955

4. 2-Amino-4-Hydroxy-6-(Erythro-1,2,3-Trihydroxypropyl) Dihydropteridine Triphosphate Hydrolase, EC 3.5.4.16
   2,5-Diamino-6-(5'-triphosphoryl-3',4'-trihydroxy-2'-oxopentyl)- amino-4-oxopyrimidine → 7,8-Dihydroneopterin 3'-triphosphate + H2O  (cytosol)
   Genes: ruk:A4V00_00365 or eae:EAE_23955

5. 2-Amino-4-Hydroxy-6-(Erythro-1,2,3-Trihydroxypropyl) Dihydropteridine Triphosphate Lyase, EC 4.2.3.12
   7,8-Dihydroneopterin 3'-triphosphate ⇌ 6-Pyruvoyltetrahydropterin + Triphosphate  (cytosol)
   Genes: ear:CCG33607

6. 7,8-Dihydroneopterin 3'-Triphosphate Acetaldehyde-Lyase (6-Carboxy-5,6,7,8-Tetrahydropterin And Triphosphate-Forming), EC 4.1.2.50
   H2O + 7,8-Dihydroneopterin 3'-triphosphate ⇌ 2-amino-4-oxo-3,4,5,6,7,8-hexahydropteridine-6-carboxylate + H+ + Acetaldehyde + Triphosphate  (cytosol)
   Genes: ear:CCG33607

7. Dihydroneopterin triphosphate pyrophosphatase, EC 3.6.1.-, 3.6.1.67
   H2O + 7,8-Dihydroneopterin 3'-triphosphate → Dihydroneopterin phosphate + PPi + H+  (cytosol)
   Genes: azd:CDA09_17720 or eae:EAE_22870

8. 2-Amino-4-Hydroxy-6-(Erythro-1,2,3-Trihydroxypropyl) Dihydropteridine Triphosphate Phosphohydrolase (Alkaline Optimum), EC 3.1.3.1
   3 H2O + 7,8-Dihydroneopterin 3'-triphosphate → 3 Phosphate + 2 H+ + Dihydroneopterin  (cytosol)
   Genes: eae:EAE_12370 or bba:Bd3653 or llm:llmg_1854

9. Dihydroneopterin Aldolase, EC 4.1.2.25
   Dihydroneopterin ⇌ Glycolaldehyde + 6-hydroxymethyl dihydropterin  (cytosol)
   Genes: eae:EAE_03660 or pbf:CFX0092_A3388

10. 2-Amino-4-hydroxy-6-hydroxymethyl-7,8-dihydropteridine:4-, EC 2.5.1.15
   6-hydroxymethyl dihydropterin + ABEE ⇌ H2O + Dihydropteroate  (cytosol)
   Genes: eae:EAE_04320

11. 7,8-dihydrofolate synthetase, EC 6.3.2.12, 6.3.2.17
   ATP + L-Glutamate + Dihydropteroate → ADP + Phosphate + H+ + Dihydrofolate  (cytosol)
   Genes: ear:CCG28904

12. 2-amino-4-hydroxy-6-hydroxymethyldihydropteridine diphosphokinase, EC 2.7.6.3
   ATP + 6-hydroxymethyl dihydropterin ⇌ AMP + 2 H+ + 2-Amino-4-hydroxy-6-hydroxymethyl-7-8-dihydropteridinediphosphate  (cytosol)
   Genes: ear:CCG31683

13. (2-amino-4-hydroxy-7,8-dihydropteridin-6-yl)methyl-diphosphate:4-aminobenzoate 2-amino-4-hydroxydihydropteridine-6-methenyltransferase, EC 2.5.1.15
   ABEE + 2-Amino-4-hydroxy-6-hydroxymethyl-7-8-dihydropteridinediphosphate → Dihydropteroate + PPi  (cytosol)
   Genes: eae:EAE_04320

14. Aminodeoxychorismate Synthase, EC 2.6.1.85
   L-Glutamine + Chorismate ⇌ L-Glutamate + ADC  (cytosol)
   Genes: eae:EAE_05090 or ear:CCG29487 or roa:Pd630_LPD03332 or hco:LOKO_02855

15. Aminodeoxychorismate Lyase, EC 4.1.3.38
   ADC → Pyruvate + H+ + ABEE  (cytosol)
   Genes: ear:CCG30645

16. Molybdenum Cofactor Biosynthesis Protein 1, EC 4.1.99.18
   H2O + GTP → 8-amino-2,12,12-trihydroxy-4,4a,5a,6,9,10,11,11a,12,12a-decahydro-[1,3,2]dioxaphosphinino[4',5':5,6]pyrano[3,2-g]pteridine 2-oxide + PPi + H+  (cytosol)
   Genes: kpa:KPNJ1_03775 or ndp:E2C04_08820 or mtuh:I917_06110

17. 7-carboxy-7-carbaguanine:ammonia ligase (ADP-forming), EC 6.3.4.20
   2-amino-4-oxo-4,7-dihydro-3H-pyrrolo[2,3-d]pyrimidine-5-carboxylate + ATP + NH3 → 7-Cyano-7-deazaguanine + H2O + ADP + Phosphate + H+  (cytosol)
   Genes: ear:CCG31417

Genes: eae:EAE_04320, ear:CCG30645, ruk:A4V00_00365, eae:EAE_23955, ear:CCG28904, eae:EAE_03660, pbf:CFX0092_A3388, ear:CCG33607, azd:CDA09_17720, eae:EAE_22870, eae:EAE_12370, bba:Bd3653, llm:llmg_1854, eae:EAE_05090, ear:CCG29487, roa:Pd630_LPD03332, hco:LOKO_02855, ear:CCG31683, kpa:KPNJ1_03775, ndp:E2C04_08820, mtuh:I917_06110, ear:CCG31417